Cardiolipin Biosynthesis CL(11:0/15:0/19:0/20:0) (SMP0184411)

Organism: Homo sapiens
Category: Metabolite Pathway / Metabolic

Description
Cardiolipin (CL) is an important component of the inner mitochondrial membrane where it constitutes about 20% of the total lipid composition. It is essential for the optimal function of numerous enzymes that are involved in mitochondrial energy metabolism (Wikipedia). Cardiolipin biosynthesis occurs mainly in the mitochondria, but there also exists an alternative synthesis route for CDP-diacylglycerol that takes place in the endoplasmic reticulum. This second route may supplement this pathway. All membrane-localized enzymes are coloured dark green in the image. First, dihydroxyacetone phosphate (or glycerone phosphate) from glycolysis is used by the cytosolic enzyme glycerol-3-phosphate dehydrogenase [NAD(+)] to synthesize sn-glycerol 3-phosphate. Second, the mitochondrial outer membrane enzyme glycerol-3-phosphate acyltransferase esterifies an acyl-group to the sn-1 position of sn-glycerol 3-phosphate to form 1-acyl-sn-glycerol 3-phosphate (lysophosphatidic acid or LPA). Third, the enzyme 1-acyl-sn-glycerol-3-phosphate acyltransferase converts LPA into phosphatidic acid (PA or 1,2-diacyl-sn-glycerol 3-phosphate) by esterifying an acyl-group to the sn-2 position of the glycerol backbone. PA is then transferred to the inner mitochondrial membrane to continue cardiolipin synthesis. Fourth, magnesium-dependent phosphatidate cytidylyltransferase catalyzes the conversion of PA into CDP-diacylglycerol. Fifth, CDP-diacylglycerol--glycerol-3-phosphate 3-phosphatidyltransferase synthesizes phosphatidylglycerophosphate (PGP). Sixth, phosphatidylglycerophosphatase and protein-tyrosine phosphatase dephosphorylates PGP to form phosphatidylglycerol (PG). Last, cardiolipin synthase catalyzes the synthesis of cardiolipin by transferring a phosphatidyl group from a second CDP-diacylglycerol to PG. It requires a divalent metal cation cofactor.

References
PMID 16678169, PMID 21173190, PMID 22409430, PMID 18238778, PMID 24549054, PMID 7772607, PMID 14702039, PMID 17974005